One subsystem of Gut microbiome atlas model msp_0055, a genome-scale metabolic model of Firmicutes bacterium CAG:65 / [Clostridium] sp. 2789STDY5608883 (metagenomic species pangenome msp_0055): 9 reactions.
The model file names no subsystems; reactions are grouped by the subsystem or pathway that their identifiers have in BiGG, VMH, KEGG or MetaCyc, so a group may be only a fragment of its pathway.

1. rxn03644, EC 5.-.-.-
   D-arabino-6-Phospho-hex-3-ulose <=> D-fructose-6-phosphate  (cytosol)

2. ATP:D-fructose-6-phosphate 1-phosphotransferase, EC 2.7.1.11
   ATP + D-fructose-6-phosphate => ADP + D-fructose-1,6-bisphosphate  (cytosol)

3. D-Fructose-1,6-bisphosphate 1-phosphohydrolase, EC 3.1.3.11
   H2O + D-fructose-1,6-bisphosphate => Phosphate + H+ + D-fructose-6-phosphate  (cytosol)

4. D-Fructose-1,6-bisphosphate D-glyceraldehyde-3-phosphate-lyase, EC 4.1.2.13
   D-fructose-1,6-bisphosphate <=> Glycerone-phosphate + Glyceraldehyde3-phosphate  (cytosol)

5. Hydrogen:(acceptor) oxidoreductase, EC 1.12.98.1
   Coenzyme F420 + H2 => Reduced coenzyme F420  (cytosol)

6. rxn07849, EC 1.2.99.5
   H2O + Formylmethanofuran <=> Formate + Methanofuran  (cytosol)

7. Formate:NADP+ oxidoreductase, EC 1.2.1.43
   NADP + Formate => NADPH + CO2  (cytosol)

8. rxn11858, EC 4.1.3.-
   H2O + Acetyl-CoA + 2-Oxoadipate => CoA + H+ + (R)-(homo)2citrate  (cytosol)

9. rxn11859, EC 4.1.3.-
   H2O + Acetyl-CoA + 2-Oxopimelate => CoA + H+ + (R)-(homo)3citrate  (cytosol)

Subsystem: Methane metabolism